One subsystem of AGORA2 Providencia alcalifaciens PAL 1, a genome-scale metabolic model of Providencia alcalifaciens PAL 1, version 2.01: 18 reactions and 7 genes.
Reactions are grouped by the subsystem they have in other AGORA2 strains.

- L-alanine + proton + Pimeloyl-CoA <=> 8-Amino-7-oxononanoate + Carbon dioxide + Coenzyme A in the cytoplasm. 8-amino-7-oxononanoate synthase (EC 2.3.1.47), encoded by HMPREF1566_RS09635. MetaNetX MNXR733.
- 8-Amino-7-oxononanoate + S-Adenosyl-L-methionine <=> S-Adenosyl-4-methylthio-2-oxobutanoate + 7,8-Diaminononanoate in the cytoplasm. adenosylmethionine-8-amino-7-oxononanoate transaminase (EC 2.6.1.62), encoded by HMPREF1566_RS09645. MetaNetX MNXR700.
- ATP + Carbon dioxide + 7,8-Diaminononanoate => ADP + Dethiobiotin + 3 proton + hydrogenphosphate in the cytoplasm. dethiobiotin synthase (EC 6.3.3.3), encoded by HMPREF1566_RS03670 or HMPREF1566_RS09625. MetaNetX MNXR1455.
- S-Adenosyl-L-methionine + Dethiobiotin + Sulfur => Biotin + 5-Deoxyadenosine + proton + L-methionine in the cytoplasm. Biotin synthase (EC 2.8.1.6), no gene assigned. MetaNetX MNXR81823.
- L-alanine + proton + Pimeloyl-ACP <=> 8-Amino-7-oxononanoate + acyl carrier protein + Carbon dioxide in the cytoplasm. 8-amino-7-oxononanoate synthase (pimeloyl-ACP) (EC 2.3.1.47), no gene assigned.
- Biotinyl-5-AMP + Diphosphate => ATP + Biotin + proton in the cytoplasm. biotin-[acetyl-CoA-carboxylase] ligase, irreversible (EC 6.2.1.11, 6.3.4.9, 6.3.4.10, 6.3.4.11, 6.3.4.15), encoded by HMPREF1566_RS13935. MetaNetX MNXR934.
- Apocarboxylase (Lys residue) + Biotinyl-5-AMP => AMP + Holocarboxylase (biotin covalent bound to Lys residue of apoC) + proton in the cytoplasm. Holocarboxylase Synthestase (Biotin Protein Ligase), encoded by HMPREF1566_RS13935. MetaNetX MNXR96332.
- Holocarboxylase (biotin covalent bound to Lys residue of apoC) + ATP + Bicarbonate => ADP + Carboxybiotin-carboxyl-carrier protein + proton + hydrogenphosphate in the cytoplasm. biotin-carboxyl-carrier-protein:carbon-dioxide ligase (ADP-forming), encoded by HMPREF1566_RS18125 and HMPREF1566_RS18130 and HMPREF1566_RS13935.
- S-Adenosyl-L-methionine + Malonyl-CoA => S-Adenosyl-L-homocysteine + Malonyl-CoA methyl ester in the cytoplasm. Malonyl-CoA methyltransferase BioC (EC 2.1.1.197), no gene assigned.
- proton + Malonyl-[acyl-carrier protein] + Malonyl-CoA methyl ester => 3-ketoglutaryl-ACP methyl ester + Carbon dioxide + Coenzyme A in the cytoplasm. Malonyl-CoA condensation catalyzed by FabH, no gene assigned.
- 3-ketoglutaryl-ACP methyl ester + proton + Nicotinamide adenine dinucleotide phosphate - reduced => 3-hydroxyglutaryl-ACP methyl ester + Nicotinamide adenine dinucleotide phosphate in the cytoplasm. 3-ketoacyl-ACP-reductase (FabG), no gene assigned.
- 3-hydroxyglutaryl-ACP methyl ester => Enoylglutaryl-ACP methyl ester + Water in the cytoplasm. 3-hydroxyacyl-ACP-dehydratase (FabZ), no gene assigned.
- Enoylglutaryl-ACP methyl ester + proton + Nicotinamide adenine dinucleotide phosphate - reduced => Glutaryl-ACP methyl ester + Nicotinamide adenine dinucleotide phosphate in the cytoplasm. Enoyl-ACP-reductase (FabI), no gene assigned.
- Glutaryl-ACP methyl ester + proton + Malonyl-[acyl-carrier protein] => 3-ketopimeloyl-ACP methyl ester + acyl carrier protein + Carbon dioxide in the cytoplasm. Glutaryl-ACP condensation catalyzed by FabB or FabF, no gene assigned.
- 3-ketopimeloyl-ACP methyl ester + proton + Nicotinamide adenine dinucleotide phosphate - reduced => 3-hydroxypimeloyl-ACP methyl ester + Nicotinamide adenine dinucleotide phosphate in the cytoplasm. 3-ketoacyl-ACP-reductase (FabG), no gene assigned.
- 3-hydroxypimeloyl-ACP methyl ester => Enoylpimeloyl-ACP methyl ester + Water in the cytoplasm. 3-hydroxyacyl-ACP-dehydratase (FabZ), no gene assigned.
- Enoylpimeloyl-ACP methyl ester + proton + Nicotinamide adenine dinucleotide phosphate - reduced => Nicotinamide adenine dinucleotide phosphate + Pimeloyl-ACP methyl ester in the cytoplasm. Enoyl-ACP-reductase (FabI), no gene assigned.
- Water + Pimeloyl-ACP methyl ester => proton + methanol + Pimeloyl-ACP in the cytoplasm. Cleavage of ester from pimeloyl-ACP methyl ester (BioH) (EC 3.1.1.85), no gene assigned.

Genes: HMPREF1566_RS09645, HMPREF1566_RS09635, HMPREF1566_RS13935, HMPREF1566_RS18125, HMPREF1566_RS18130, HMPREF1566_RS03670, HMPREF1566_RS09625

Subsystem: Biotin metabolism